One subsystem of Model Exported from COBRA Toolbox (emilpaulitz/PCM), a genome-scale metabolic model of Arabidopsis thaliana: 26 reactions.

1. C00026[c]_EX
   <-> alpha-Ketoglutarate, 2-Oxoglutarate [cytosol] + 5 constraint for import of oxaloacetate wrt carbon balance [chloroplast]

2. C00022[c]_EX
   <-> Pyruvate [cytosol] + 3 constraint for import of oxaloacetate wrt carbon balance [chloroplast]

Boundary reactions, cytosol, both ways: Adenosine 5-triphosphate; Adenosine 5-diphosphate; Orthophosphate; Glucose; Oxaloacetate; Phosphoenolpyruvate; Dihydroxyacetone phosphate; Glyceraldehyde 3-phosphate; Malate; Glycolate; 3-Phosphoglycerate; D-Ribulose 5-phosphate; Maltose; D-Xylulose 5-phosphate; D-glycerate; D-Erythrose 4-phosphate; gamma-L-Glutamyl-L-cysteine; 5,6,7,8-Tetrahydrofolate; Ammonia; Selenate.

Boundary reactions, chloroplast, leaves the system: D-Alanine.

Boundary reactions, chloroplast, both ways: Pseudouridine; Hydrogen cyanide.

Boundary reactions, cytosol, leaves the system: Selenohomocysteine.

Subsystem: exchange